Xylene degradation in an organism or community that the file does not name
Subsystem of agita_genomic (mishakula-group/Dechloromonas_agitata_GSM), a genome-scale metabolic model of an organism or community that the file does not name. It holds 5 reactions and 3 genes.
The model file names no subsystems; reactions are grouped by the subsystem or pathway that their identifiers have in BiGG, VMH, KEGG or MetaCyc, so a group may be only a fragment of its pathway.

reaction | equation | compartment | EC | gene rule | PMID
p-cumic aldehyde:NAD+ oxidoreductase | Cuminaldehyde0 [agitata_c] + H2O0 [agitata_c] + NAD0 [agitata_c] + 0.01 agitata_rxn03550_agitata_c0_agitata_c upper bound [fraction_reaction] <-> p-Cumate0 [agitata_c] + 2 H+0 [agitata_c] + NADH0 [agitata_c] + 0.01 agitata_rxn03550_agitata_c0_agitata_c lower bound [fraction_reaction] | several | 1.2.1.29 | agitata_NZ_KI912532_1_1338042_1336603 or agitata_NZ_KI912532_1_1972421_1970919 | -
p-Methylbenzaldehyde:NADP+ oxidoreductase | p-Tolualdehyde0 [agitata_c] + H2O0 [agitata_c] + NADP0 [agitata_c] + 0.01 agitata_rxn03601_agitata_c0_agitata_c upper bound [fraction_reaction] <-> 2 H+0 [agitata_c] + NADPH0 [agitata_c] + Toluate0 [agitata_c] + 0.01 agitata_rxn03601_agitata_c0_agitata_c lower bound [fraction_reaction] | several | 1.2.1.28 | agitata_NZ_KI912532_1_1338042_1336603 | -
2-hydroxy-5-methyl-cis,cis-muconic semialdehyde:NAD+ 6-oxidoreductase | H2O0 [agitata_c] + 2-Hydroxy-5-methylis,cis-muconic semialdehyde0 [agitata_c] + NAD0 [agitata_c] + 0.01 agitata_rxn03654_agitata_c0_agitata_c upper bound [fraction_reaction] <-> 2 H+0 [agitata_c] + 2-Hydroxy-5-methylis,cis-muconate0 [agitata_c] + NADH0 [agitata_c] + 0.01 agitata_rxn03654_agitata_c0_agitata_c lower bound [fraction_reaction] | several | 1.2.1.32 | agitata_NZ_KI912532_1_1338042_1336594 or agitata_NZ_KI912532_1_1972421_1970919 | -
R05663 | o-Tolualdehyde0 [agitata_c] + H2O0 [agitata_c] + NADP0 [agitata_c] + 0.01 agitata_rxn03934_agitata_c0_agitata_c upper bound [fraction_reaction] <-> o-Toluate0 [agitata_c] + 2 H+0 [agitata_c] + NADPH0 [agitata_c] + 0.01 agitata_rxn03934_agitata_c0_agitata_c lower bound [fraction_reaction] | several | 1.2.1.28 | agitata_NZ_KI912532_1_1338042_1336603 | -
R05664 | m-Tolualdehyde0 [agitata_c] + H2O0 [agitata_c] + NADP0 [agitata_c] + 0.01 agitata_rxn03935_agitata_c0_agitata_c upper bound [fraction_reaction] <-> 2 H+0 [agitata_c] + m-toluate0 [agitata_c] + NADPH0 [agitata_c] + 0.01 agitata_rxn03935_agitata_c0_agitata_c lower bound [fraction_reaction] | several | 1.2.1.28 | agitata_NZ_KI912532_1_1338042_1336603 | -

Genes: agitata_NZ_KI912532_1_1338042_1336603, agitata_NZ_KI912532_1_1972421_1970919, agitata_NZ_KI912532_1_1338042_1336594